Methane metabolism in [Clostridium] sp. CAG:568 (metagenomic species pangenome msp_1111)
Subsystem of Gut microbiome atlas model msp_1111, a genome-scale metabolic model of [Clostridium] sp. CAG:568 (metagenomic species pangenome msp_1111). It holds 4 reactions.
The model file names no subsystems; reactions are grouped by the subsystem or pathway that their identifiers have in BiGG, VMH, KEGG or MetaCyc, so a group may be only a fragment of its pathway.

reaction | equation | compartment | EC | gene rule | PMID
rxn07849 | H2O + Formylmethanofuran ⇌ Formate + Methanofuran | cytosol | 1.2.99.5 | - | -
rxn00545: ATP:D-fructose-6-phosphate 1-phosphotransferase | ATP + D-fructose-6-phosphate → ADP + D-fructose-1,6-bisphosphate | cytosol | 2.7.1.11 | - | -
rxn00549: D-Fructose-1,6-bisphosphate 1-phosphohydrolase | H2O + D-fructose-1,6-bisphosphate → Phosphate + H+ + D-fructose-6-phosphate | cytosol | 3.1.3.11 | - | -
rxn00786: D-Fructose-1,6-bisphosphate D-glyceraldehyde-3-phosphate-lyase | D-fructose-1,6-bisphosphate ⇌ Glycerone-phosphate + Glyceraldehyde3-phosphate | cytosol | 4.1.2.13 | - | -